Path2Models BMID000000142155: Cysteine and methionine metabolism
Organism: Candidatus Carsonella ruddii PC isolate NHV
8 reactions and 4 genes.
The model assigns no subsystems; reactions are grouped by the KEGG pathway of their KEGG reaction, so a group may be only a fragment of its pathway. Arrows are two-way because the pipeline did not curate directions.

1. ATP:L-aspartate 4-phosphotransferase (MNXR861_i), EC 2.7.2.4
   ATP + L-aspartate(1-) <=> 4-phosphonato-L-aspartic acid(2-) + ADP  (intracellular)
   Genes: A357_0133
   KEGG R00480

2. L-Aspartate-4-semialdehyde:NADP+ oxidoreductase (phosphorylating) (MNXR832_i), EC 1.2.1.11
   H(+) + 4-phosphonato-L-aspartic acid(2-) + NADPH <=> L-aspartate 4-semialdehyde + NADP(+) + phosphate  (intracellular)
   Genes: A357_0100
   KEGG R02291

3. L-Homoserine:NAD+ oxidoreductase (MNXR3044_i), EC 1.1.1.3
   H(+) + NADH(2-) + L-aspartate 4-semialdehyde <=> L-homoserine zwitterion + NAD(+)  (intracellular)
   Genes: A357_0148
   KEGG R01773

4. L-homoserine:NADP+ oxidoreductase (MNXR3045_i), EC 1.1.1.3
   H(+) + L-aspartate 4-semialdehyde + NADPH <=> L-homoserine zwitterion + NADP(+)  (intracellular)
   Genes: A357_0148
   KEGG R01775

5. 5-Methyltetrahydropteroyltri-L-glutamate:L-homocysteine S-methyltransferase (MNXR7613_i), EC 2.1.1.14
   homocysteine zwitterion + 5-methyltetrahydropteroyltri-L-glutamate(4-) <=> tetrahydropteroyltri-L-glutamate(4-) + L-methionine zwitterion  (intracellular)
   Genes: A357_026
   KEGG R04405

6. S-Adenosyl-L-methionine:L-homocysteine S-methyltransferase (MNXR2929_i), EC 2.1.1.-, 2.1.1.10
   H(+) + S-adenosyl-L-homocysteine + L-methionine zwitterion <=> homocysteine zwitterion + S-adenosyl-L-methionine  (intracellular)
   Genes: A357_026
   KEGG R00650

7. 5-Methyltetrahydrofolate:L-homocysteine S-methyltransferase (MNXR3495_i), EC 2.1.1.13, 2.1.1.14
   L-methionine zwitterion + (6S)-5,6,7,8-tetrahydrofolate <=> homocysteine zwitterion + 5-methyltetrahydrofolate(2-)  (intracellular)
   Genes: A357_026
   KEGG R00946

8. Trimethylaminoacetate:L-homosysteine S-methyltransferase (MNXR949_i), EC 2.1.1.5
   homocysteine zwitterion + betaine <=> N,N-dimethylglycine zwitterion + L-methionine zwitterion  (intracellular)
   Genes: A357_026
   KEGG R02821